Path2Models BMID000000141062: Chlorocyclohexane and chlorobenzene degradation
Organism: Klebsiella pneumoniae subsp. pneumoniae (strain HS11286)
13 reactions and 6 genes.
The model assigns no subsystems; reactions are grouped by the KEGG pathway of their KEGG reaction, so a group may be only a fragment of its pathway. Arrows are two-way because the pipeline did not curate directions.

- H2O + trans-dienelactone ⇌ H(+) + maleylacetate in the intracellular. 4-carboxymethylenebut-2-en-4-olide lactonohydrolase (EC 3.1.1.45), encoded by KPHS_01710 or KPHS_45480.
- H2O + 4-carboxylatomethylenebut-2-en-4-olide ⇌ H(+) + maleylacetate in the intracellular. 4-Carboxymethylenebut-2-en-4-olide lactonohydrolase (EC 3.1.1.45), encoded by KPHS_01710 or KPHS_45480.
- 2 H(+) + 2-chloro-cis,cis-muconate(2-) ⇌ 3-chlorocatechol + dioxygen in the intracellular. catechol:oxygen 1,2-oxidoreductase (EC 1.13.11.1), encoded by KPHS_28430.
- H(+) + 2,3,5-trichloro-cis,cis-muconate(2-) ⇌ dioxygen + 3,4,6-trichlorocatechol in the intracellular. catechol:oxygen 1,2-oxidoreductase (EC 1.13.11.1), encoded by KPHS_28430.
- H(+) + NADH(2-) + benzene + dioxygen ⇌ cis-1,2-dihydrobenzene-1,2-diol + NAD(+) in the intracellular. benzene,NADH:oxygene 1,2-oxidoreductase (EC 1.14.12.3), encoded by KPHS_44330 or KPHS_44390.
- H2O + Cl(-) + 5-chlorohydroxyquinol + 2 NAD(+) ⇌ H(+) + 2 NADH(2-) + 2,5-dichloro-p-quinol + dioxygen in the intracellular. R05446 (EC 1.14.13.-), encoded by KPHS_44330.
- 2 H(+) + 3-chloro-cis,cis-muconate(2-) ⇌ 4-chlorocatechol + dioxygen in the intracellular. R04258 (EC 1.13.11.1), encoded by KPHS_28430.
- H(+) + tetrachloro-cis,cis-muconate(2-) ⇌ dioxygen + tetrachlorocatechol in the intracellular. tetrachlorocatechol:oxygen 1,2-oxidoreductase (EC 1.13.11.1), encoded by KPHS_28430.
- H2O + 2,5-dichloro-trans-dienelactone ⇌ H(+) + 2,5-dichloro-4-oxohex-2-enedioate(2-) in the intracellular. 4-carboxymethylenebut-2-en-4-olide lactonohydrolase (EC 3.1.1.45), encoded by KPHS_01710 or KPHS_45480.
- H2O + cis-2-chloro-4-carboxylatomethylenebut-2-en-1,4-olide ⇌ H(+) + 2-chloromaleylacetate in the intracellular. R05511 (EC 3.1.1.45), encoded by KPHS_01710 or KPHS_45480.
- H(+) + 3-chloro-cis,cis-muconate(2-) ⇌ CO(2) + Cl(-) + protoanemonin in the intracellular. R05390 (EC 5.5.1.1), encoded by KPHS_28450.
- H2O + protoanemonin ⇌ H(+) + cis-Acetylacrylate in the intracellular. Protoanemonin lactonohydrolase (EC 3.1.1.45), encoded by KPHS_01710 or KPHS_45480.
- H2O + 2,3,5-Trichlorodienelactone ⇌ H(+) + 2,3,5-trichloromaleylacetic acid in the intracellular. 2,3,5-trichlorodienelactone lactonohydrolase (EC 3.1.1.45), encoded by KPHS_01710 or KPHS_45480.